Path2Models BMID000000142330: Cyanoamino acid metabolism
Organism: Bacillus thuringiensis MC28
9 reactions and 10 genes.
The model assigns no subsystems; reactions are grouped by the KEGG pathway of their KEGG reaction, so a group may be only a fragment of its pathway. Arrows are two-way because the pipeline did not curate directions.

reaction | equation | compartment | EC | gene rule | PMID
5,10-Methylenetetrahydrofolate:glycine hydroxymethyltransferase | (6R)-5,10-methylenetetrahydrofolate + H2O + glycine <-> L-serine + (6S)-5,6,7,8-tetrahydrofolate | intracellular | 2.1.2.1 | MC28_4553 or MC28_3519 | -
RXN-5341.c | H2O + linamarin <-> beta-D-glucose + 2-hydroxy-2-methylpropanenitrile | intracellular | 3.2.1.21 | MC28_2176 | -
RXN-9674.c | beta-D-glucose + (2R)-2-hydroxy-2-methylbutanenitrile <-> lotaustralin + H2O | intracellular | 3.2.1.21 | MC28_2176 | -
RXN-9588.c | H2O + dhurrin <-> beta-D-glucose + (S)-4-hydroxymandelonitrile | intracellular | 3.2.1.-, 3.2.1.21 | MC28_2176 | -
amygdalin beta-glucosidase | H2O + (R)-amygdalin <-> (R)-prunasin + D-glucopyranose | intracellular | 3.2.1.117, 3.2.1.21 | MC28_2176 | -
(R)-Prunasin beta-D-glucohydrolase | H2O + (R)-prunasin <-> mandelonitrile + D-glucopyranose | intracellular | 3.2.1.118, 3.2.1.21 | MC28_2176 | -
Formamide amidohydrolase | formamide + H2O <-> NH4(+) + formate | intracellular | 3.5.1.49 | MC28_3224 | -
L-aspartate:ammonia ligase (AMP-forming) | H(+) + diphosphate(3-) + AMP + L-asparagine zwitterion <-> NH4(+) + ATP + L-aspartate(1-) | intracellular | 6.3.1.1, 6.3.5.4 | MC28_0999 or MC28_0372 or MC28_0730 or MC28_0947 or MC28_1425 or MC28_2845 | -
L-Asparagine amidohydrolase | NH4(+) + L-aspartate(1-) <-> L-asparagine zwitterion + H2O | intracellular | 3.5.1.1, 3.5.1.38, 3.5.5.4 | MC28_0730 or MC28_0372 or MC28_0947 or MC28_0999 or MC28_1425 or MC28_2845 | -

Genes: MC28_0999, MC28_0372, MC28_0730, MC28_0947, MC28_1425, MC28_2845, MC28_4553, MC28_3519, MC28_2176, MC28_3224